One subsystem of AGORA2 Escherichia coli 5 2239, a genome-scale metabolic model of Escherichia coli 5 2239, version 2.01: 17 reactions and 21 genes.

1. ATP phosphoribosyltransferase, EC 2.4.2.17
   ATP + 5-Phospho-alpha-D-ribose 1-diphosphate => Diphosphate + 1-(5-Phosphoribosyl)-ATP  (cytosol)
   Genes: 1005452.3.2876_1.peg

2. phosphoribosyl-ATP pyrophosphatase, EC 3.6.1.31
   H2O + 1-(5-Phosphoribosyl)-ATP => H+ + Diphosphate + 1-(5-Phosphoribosyl)-AMP  (cytosol)
   Genes: 1005452.3.2883_5_4.peg

3. phosphoribosyl-AMP cyclohydrolase, EC 3.5.4.19
   H2O + 1-(5-Phosphoribosyl)-AMP => 1-(5-Phosphoribosyl)-5-[(5-phosphoribosylamino)methylideneamino]imidazole-4-carboxamide  (cytosol)
   Genes: 1005452.3.2883_5_4.peg

4. 1-(5-phosphoribosyl)-5-[(5-phosphoribosylamino)methylideneamino)imidazole-4-carboxamide isomerase, EC 5.3.1.16
   1-(5-Phosphoribosyl)-5-[(5-phosphoribosylamino)methylideneamino]imidazole-4-carboxamide <=> 5-[(5-phospho-1-deoxyribulos-1-ylamino)methylideneamino]-1-(5-phosphoribosyl)imidazole-4-carboxamide  (cytosol)
   Genes: 1005452.3.2881_6.peg

5. Imidazole-glycerol-3-phosphate synthase, EC 2.4.2.-
   L-glutamine + 5-[(5-phospho-1-deoxyribulos-1-ylamino)methylideneamino]-1-(5-phosphoribosyl)imidazole-4-carboxamide => 5-Amino-1-(5-Phospho-D-ribosyl)imidazole-4-carboxamide + D-erythro-1-(Imidazol-4-yl)glycerol 3-phosphate + L-glutamate + H+  (cytosol)
   Genes: 1005452.3.2880_7.peg

6. imidazoleglycerol-phosphate dehydratase, EC 4.2.1.19
   D-erythro-1-(Imidazol-4-yl)glycerol 3-phosphate => H2O + 3-(Imidazol-4-yl)-2-oxopropyl phosphate  (cytosol)
   Genes: 1005452.3.2879_11_8.peg

7. Histidinol-phosphate aminotransferase (EC 2.6.1.9)
   2-Oxoglutarate + L-Histidinol phosphate <=> L-glutamate + 3-(Imidazol-4-yl)-2-oxopropyl phosphate  (cytosol)
   Genes: 1005452.3.2878_9.peg

8. formimidoylglutamase, EC 3.5.3.8
   N-Formimidoyl-L-glutamate + H2O + H+ => Formamide + L-glutamate  (cytosol)
   Genes: BD27_RS26270

9. histidinol-phosphatase, EC 3.1.3.15
   H2O + L-Histidinol phosphate => L-Histidinol + phosphate  (cytosol)
   Genes: 1005452.3.2879_11_8.peg

10. histidinol dehydrogenase, EC 1.1.1.23
   H2O + L-Histidinol + 2 NAD+ => 3 H+ + L-histidine + 2 NADH  (cytosol)
   Genes: 1005452.3.2877_15.peg

11. Histidase, EC 4.3.1.3
   L-histidine => Ammonium + Urocanate  (cytosol)
   Genes: BD27_RS28505 or WP_001301840.1

12. Histidine Decarboxylase, EC 4.1.1.22, 4.1.1.28
   H+ + L-histidine => CO2 + Histamine  (cytosol)
   Genes: WP_001005582.1 or BD27_RS26025

13. L-histidinol:NAD+ oxidoreductase
   L-Histidinol + NAD+ <=> H+ + L-Histidinal + NADH  (cytosol)
   Genes: (WP_001302028.1 or BD27_RS15465) or (BD27_RS15465 or WP_001302028.1)

14. L-histidinal:NAD+ oxidoreductase
   H2O + L-Histidinal + NAD+ => 2 H+ + L-histidine + NADH  (cytosol)
   Genes: (BD27_RS15465 or WP_001302028.1) or (BD27_RS15465 or WP_001302028.1)

15. Imidazole Acetaldeyde Dehydrogenase, EC 1.2.1.3
   H2O + imidazole-4-acetaldehyde + NAD+ => 2 H+ + imidazol-4-ylacetate + NADH  (cytosol)
   Genes: WP_000048659.1 or WP_000115947.1 or WP_001075665.1 or WP_000153502.1 or WP_001301920.1

16. iad[c] amidohydrolase, EC 3.5.1.4
   H2O + Indole-3-acetamide => indole-3-acetate + Ammonium  (cytosol)
   Genes: BD27_RS02670

17. N-Formyl-L-aspartate amidohydrolase
   H2O + N-Formyl-L-aspartate <=> L-aspartate + Formate  (cytosol)
   Genes: BD27_RS13965

Genes: 1005452.3.2876_1.peg, BD27_RS26270, BD27_RS28505, WP_001301840.1, WP_001005582.1, BD27_RS26025, 1005452.3.2877_15.peg, WP_001302028.1, BD27_RS15465, 1005452.3.2879_11_8.peg, 1005452.3.2878_9.peg, 1005452.3.2880_7.peg, WP_000048659.1, WP_000115947.1, WP_001075665.1, WP_000153502.1, WP_001301920.1, BD27_RS02670, BD27_RS13965, 1005452.3.2883_5_4.peg, 1005452.3.2881_6.peg

Subsystem: Histidine metabolism